Reactions with no subsystem in Desulfurivibrio alkaliphilus AHT 2 (part 2 of 2)
Subsystem of KBase model GCF_000092205.1, a genome-scale metabolic model of Desulfurivibrio alkaliphilus AHT 2. It holds 190 reactions and 158 genes.

reaction | equation | compartment | EC | gene rule | PMID
rxn05443_c0: 13-methyl-trans-tetra-dec-2-enoyl-ACP:NAD+ oxidoreductase (A-specific) | NADH + H+ + 13-methyl-trans-tetra-dec-2-enoyl-ACP => NAD + 13-methyl-tetra-decanoyl-ACP | cytosol | 1.3.1.0 | - | -
rxn05404_c0: 13-methyl-tetra-decanoyl-ACP:malonyl-[acyl-carrier-protein] C-acyltransferase (decarboxylating) | Malonyl-acyl-carrierprotein- + 13-methyl-tetra-decanoyl-ACP => CO2 + ACP + 15-methyl-3-oxo-hexa-decanoyl-ACP | cytosol | 2.3.1.0 | DAAHT2_RS05780 and DAAHT2_RS05720 and DAAHT2_RS06595 and DAAHT2_RS05675 and DAAHT2_RS05790 and DAAHT2_RS06565 | -
rxn05405_c0: 15-methyl-3-oxo-hexa-decanoyl-ACP:NADP+ oxidoreductase | NADPH + H+ + 15-methyl-3-oxo-hexa-decanoyl-ACP <=> NADP + 15-methyl-3-hydroxy-hexa-decanoyl-ACP | cytosol | 1.1.1.0 | DAAHT2_RS06575 and DAAHT2_RS05710 and DAAHT2_RS08620 and DAAHT2_RS11795 | -
rxn05406_c0: 15-methyl-3-hydroxy-hexa-decanoyl-ACP hydro-lyase | 15-methyl-3-hydroxy-hexa-decanoyl-ACP => H2O + 15-methyl-trans-hexa-dec-2-enoyl-ACP | cytosol | 4.2.1.0 | - | -
rxn05444_c0: 15-methyl-trans-hexa-dec-2-enoyl-ACP:NAD+ oxidoreductase (A-specific) | NADH + H+ + 15-methyl-trans-hexa-dec-2-enoyl-ACP => NAD + 15-methyl-hexa-decanoyl-ACP | cytosol | 1.3.1.0 | - | -
rxn05410_c0: 4-methyl-3-oxo-pentanoyl-ACP:NADP+ oxidoreductase | NADPH + H+ + 4-methyl-3-oxo-pentanoyl-ACP <=> NADP + 4-methyl-3-hydroxy-pentanoyl-ACP | cytosol | 1.1.1.0 | DAAHT2_RS08620 and DAAHT2_RS05710 and DAAHT2_RS06575 and DAAHT2_RS11795 | -
rxn05360_c0: 4-methyl-3-oxo-hexanoyl-ACP:NADP+ oxidoreductase | NADPH + H+ + 4-methyl-3-oxo-hexanoyl-ACP <=> NADP + 4-methyl-3-hydroxy-hexanoyl-ACP | cytosol | 1.1.1.0 | DAAHT2_RS08620 and DAAHT2_RS05710 and DAAHT2_RS11795 and DAAHT2_RS06575 | -
rxn05361_c0: 4-methyl-3-hydroxy-hexanoyl-ACP hydro-lyase | 4-methyl-3-hydroxy-hexanoyl-ACP => H2O + 4-methyl-trans-hex-2-enoyl-ACP | cytosol | 4.2.1.0 | - | -
rxn05433_c0: 4-methyl-trans-hex-2-enoyl-ACP:NAD+ oxidoreductase (A-specific) | NADH + H+ + 4-methyl-trans-hex-2-enoyl-ACP => NAD + 4-methyl-hexanoyl-ACP | cytosol | 1.3.1.0 | - | -
rxn05363_c0: 4-methyl-hexanoyl-ACP:malonyl-[acyl-carrier-protein] C-acyltransferase (decarboxylating) | Malonyl-acyl-carrierprotein- + 4-methyl-hexanoyl-ACP => CO2 + ACP + 6-methyl-3-oxo-octanoyl-ACP | cytosol | 2.3.1.0 | DAAHT2_RS05780 and DAAHT2_RS05720 and DAAHT2_RS06595 and DAAHT2_RS05675 and DAAHT2_RS05790 and DAAHT2_RS06565 | -
rxn05364_c0: 6-methyl-3-oxo-octanoyl-ACP:NADP+ oxidoreductase | NADPH + H+ + 6-methyl-3-oxo-octanoyl-ACP <=> NADP + 6-methyl-3-hydroxy-octanoyl-ACP | cytosol | 1.1.1.0 | DAAHT2_RS08620 and DAAHT2_RS05710 and DAAHT2_RS06575 and DAAHT2_RS11795 | -
rxn05365_c0: 6-methyl-3-hydroxy-octanoyl-ACP hydro-lyase | 6-methyl-3-hydroxy-octanoyl-ACP => H2O + 6-methyl-trans-oct-2-enoyl-ACP | cytosol | 4.2.1.0 | - | -
rxn05434_c0: 6-methyl-trans-oct-2-enoyl-ACP:NAD+ oxidoreductase (A-specific) | NADH + H+ + 6-methyl-trans-oct-2-enoyl-ACP => NAD + 6-methyl-octanoyl-ACP | cytosol | 1.3.1.0 | - | -
rxn05367_c0: 6-methyl-octanoyl-ACP:malonyl-[acyl-carrier-protein] C-acyltransferase (decarboxylating) | Malonyl-acyl-carrierprotein- + 6-methyl-octanoyl-ACP => CO2 + ACP + 8-methyl-3-oxo-decanoyl-ACP | cytosol | 2.3.1.0 | DAAHT2_RS05780 and DAAHT2_RS05720 and DAAHT2_RS06595 and DAAHT2_RS05675 and DAAHT2_RS05790 and DAAHT2_RS06565 | -
rxn05368_c0: 8-methyl-3-oxo-decanoyl-ACP:NADP+ oxidoreductase | NADPH + H+ + 8-methyl-3-oxo-decanoyl-ACP <=> NADP + 8-methyl-3-hydroxy-decanoyl-ACP | cytosol | 1.1.1.0 | DAAHT2_RS08620 and DAAHT2_RS05710 and DAAHT2_RS11795 and DAAHT2_RS06575 | -
rxn05369_c0: 8-methyl-3-hydroxy-decanoyl-ACP hydro-lyase | 8-methyl-3-hydroxy-decanoyl-ACP => H2O + 8-methyl-trans-dec-2-enoyl-ACP | cytosol | 4.2.1.0 | - | -
rxn05435_c0: 8-methyl-trans-dec-2-enoyl-ACP:NAD+ oxidoreductase (A-specific) | NADH + H+ + 8-methyl-trans-dec-2-enoyl-ACP => NAD + 8-methyl-decanoyl-ACP | cytosol | 1.3.1.0 | - | -
rxn05371_c0: 8-methyl-decanoyl-ACP:malonyl-[acyl-carrier-protein] C-acyltransferase (decarboxylating) | Malonyl-acyl-carrierprotein- + 8-methyl-decanoyl-ACP => CO2 + ACP + 10-methyl-3-oxo-dodecanoyl-ACP | cytosol | 2.3.1.0 | DAAHT2_RS05780 and DAAHT2_RS05720 and DAAHT2_RS06595 and DAAHT2_RS05675 and DAAHT2_RS06565 and DAAHT2_RS05790 | -
rxn05372_c0: 10-methyl-3-oxo-dodecanoyl-ACP:NADP+ oxidoreductase | NADPH + H+ + 10-methyl-3-oxo-dodecanoyl-ACP <=> NADP + 10-methyl-3-hydroxy-dodecanoyl-ACP | cytosol | 1.1.1.0 | DAAHT2_RS06575 and DAAHT2_RS05710 and DAAHT2_RS08620 and DAAHT2_RS11795 | -
rxn05373_c0: 10-methyl-3-hydroxy-dodecanoyl-ACP hydro-lyase | 10-methyl-3-hydroxy-dodecanoyl-ACP => H2O + 10-methyl-trans-dodec-2-enoyl-ACP | cytosol | 4.2.1.0 | - | -
rxn05436_c0: 10-methyl-trans-dodec-2-enoyl-ACP:NAD+ oxidoreductase (A-specific) | NADH + H+ + 10-methyl-trans-dodec-2-enoyl-ACP => NAD + 10-methyl-dodecanoyl-ACP | cytosol | 1.3.1.0 | - | -
rxn05375_c0: 10-methyl-dodecanoyl-ACP:malonyl-[acyl-carrier-protein] C-acyltransferase (decarboxylating) | Malonyl-acyl-carrierprotein- + 10-methyl-dodecanoyl-ACP => CO2 + ACP + 12-methyl-3-oxo-tetra-decanoyl-ACP | cytosol | 2.3.1.0 | DAAHT2_RS05780 and DAAHT2_RS05720 and DAAHT2_RS06595 and DAAHT2_RS05675 and DAAHT2_RS06565 and DAAHT2_RS05790 | -
rxn05376_c0: 12-methyl-3-oxo-tetra-decanoyl-ACP:NADP+ oxidoreductase | NADPH + H+ + 12-methyl-3-oxo-tetra-decanoyl-ACP <=> NADP + 12-methyl-3-hydroxy-tetra-decanoyl-ACP | cytosol | 1.1.1.0 | DAAHT2_RS06575 and DAAHT2_RS05710 and DAAHT2_RS08620 and DAAHT2_RS11795 | -
rxn05377_c0: 12-methyl-3-hydroxy-tetra-decanoyl-ACP hydro-lyase | 12-methyl-3-hydroxy-tetra-decanoyl-ACP => H2O + 12-methyl-trans-tetra-dec-2-enoyl-ACP | cytosol | 4.2.1.0 | - | -
rxn05437_c0: 12-methyl-trans-tetra-dec-2-enoyl-ACP:NAD+ oxidoreductase (A-specific) | NADH + H+ + 12-methyl-trans-tetra-dec-2-enoyl-ACP => NAD + 12-methyl-tetra-decanoyl-ACP | cytosol | 1.3.1.0 | - | -
rxn05379_c0: 12-methyl-tetra-decanoyl-ACP:malonyl-[acyl-carrier-protein] C-acyltransferase (decarboxylating) | Malonyl-acyl-carrierprotein- + 12-methyl-tetra-decanoyl-ACP => CO2 + ACP + 14-methyl-3-oxo-hexa-decanoyl-ACP | cytosol | 2.3.1.0 | DAAHT2_RS05780 and DAAHT2_RS05720 and DAAHT2_RS06595 and DAAHT2_RS05675 and DAAHT2_RS05790 and DAAHT2_RS06565 | -
rxn05380_c0: 14-methyl-3-oxo-hexa-decanoyl-ACP:NADP+ oxidoreductase | NADPH + H+ + 14-methyl-3-oxo-hexa-decanoyl-ACP <=> NADP + 14-methyl-3-hydroxy-hexa-decanoyl-ACP | cytosol | 1.1.1.0 | DAAHT2_RS08620 and DAAHT2_RS05710 and DAAHT2_RS11795 and DAAHT2_RS06575 | -
rxn05381_c0: 14-methyl-3-hydroxy-hexa-decanoyl-ACP hydro-lyase | 14-methyl-3-hydroxy-hexa-decanoyl-ACP => H2O + 14-methyl-trans-hexa-dec-2-enoyl-ACP | cytosol | 4.2.1.0 | - | -
rxn05438_c0: 14-methyl-trans-hexa-dec-2-enoyl-ACP:NAD+ oxidoreductase (A-specific) | NADH + H+ + 14-methyl-trans-hexa-dec-2-enoyl-ACP => NAD + 14-methyl-hexa-decanoyl-ACP | cytosol | 1.3.1.0 | - | -
rxn00973_c0: citrate hydroxymutase | Citrate <=> Isocitrate | cytosol | 4.2.1.3 | DAAHT2_RS08730 | -
rxn13783_c0: DNA replication | => DNA replication | cytosol | - | DAAHT2_RS07155 and DAAHT2_RS11770 and DAAHT2_RS00400 and DAAHT2_RS06365 and DAAHT2_RS10705 and DAAHT2_RS11785 and DAAHT2_RS10695 and DAAHT2_RS01870 and DAAHT2_RS00005 and DAAHT2_RS04935 and DAAHT2_RS09570 and DAAHT2_RS12670 and DAAHT2_RS10700 and DAAHT2_RS09415 and DAAHT2_RS12415 and DAAHT2_RS04930 | -
rxn12637_c0: aminopeptidase | H2O + gly-asp-L <=> Glycine + L-Aspartate | cytosol | 3.4.13.18 | DAAHT2_RS07300 or DAAHT2_RS04450 or DAAHT2_RS09720 or DAAHT2_RS01360 | -
rxn12846_c0: Gly-Phe aminopeptidase | H2O + Gly-Phe <=> Glycine + L-Phenylalanine | cytosol | 3.4.11.2 | DAAHT2_RS07300 or DAAHT2_RS04450 or DAAHT2_RS09720 or DAAHT2_RS01360 | -
rxn12641_c0: aminopeptidase | H2O + L-alanylglycine <=> Glycine + L-Alanine | cytosol | 3.4.13.18 | DAAHT2_RS07300 or DAAHT2_RS04450 or DAAHT2_RS09720 or DAAHT2_RS01360 | -
rxn12847_c0: Gly-Try aminopeptidase | H2O + Gly-Tyr <=> Glycine + L-Tyrosine | cytosol | 3.4.11.2 | DAAHT2_RS07300 or DAAHT2_RS04450 or DAAHT2_RS09720 or DAAHT2_RS01360 | -
rxn12646_c0: aminopeptidase | H2O + Gly-Gln <=> Glycine + L-Glutamine | cytosol | 3.4.13.18 | DAAHT2_RS07300 or DAAHT2_RS04450 or DAAHT2_RS09720 or DAAHT2_RS01360 | -
rxn12844_c0: Gly-Cys aminopeptidase | H2O + Gly-Cys <=> Glycine + L-Cysteine | cytosol | 3.4.11.2 | DAAHT2_RS07300 or DAAHT2_RS04450 or DAAHT2_RS09720 or DAAHT2_RS01360 | -
rxn12634_c0: methionyl aminopeptidase | H2O + gly-glu-L <=> L-Glutamate + Glycine | cytosol | - | DAAHT2_RS07300 or DAAHT2_RS04450 or DAAHT2_RS09720 or DAAHT2_RS01360 | -
rxn01210_c0: 10-Formyltetrahydrofolate:L-glutamate ligase (ADP-forming) | ATP + L-Glutamate + 10-Formyltetrahydrofolate => ADP + Phosphate + H+ + 10-Formyl-THF-L-glutamate | cytosol | 6.3.2.12, 6.3.2.17 | DAAHT2_RS06490 | -
rxn12640_c0: methionyl aminopeptidase | H2O + ala-L-glu-L <=> L-Glutamate + L-Alanine | cytosol | - | DAAHT2_RS07300 or DAAHT2_RS04450 or DAAHT2_RS09720 or DAAHT2_RS01360 | -
rxn02339_c0: 4-Hydroxy-L-glutamate:2-oxoglutarate aminotransferase | 2-Oxoglutarate + 4-Hydroxy-L-glutamate <=> L-Glutamate + 4-Hydroxy-2-oxoglutarate | cytosol | 2.6.1.23 | DAAHT2_RS01820 and DAAHT2_RS00530 and DAAHT2_RS08420 | -
rxn12644_c0: methionyl aminopeptidase | H2O + ala-L-Thr-L <=> L-Alanine + L-Threonine | cytosol | - | DAAHT2_RS07300 or DAAHT2_RS04450 or DAAHT2_RS09720 or DAAHT2_RS01360 | -
rxn12639_c0: aminopeptidase | H2O + Ala-Gln <=> L-Alanine + L-Glutamine | cytosol | 3.4.13.18 | DAAHT2_RS07300 or DAAHT2_RS04450 or DAAHT2_RS09720 or DAAHT2_RS01360 | -
rxn12633_c0: aminopeptidase | H2O + ala-L-asp-L <=> L-Alanine + L-Aspartate | cytosol | 3.4.13.18 | DAAHT2_RS07300 or DAAHT2_RS04450 or DAAHT2_RS09720 or DAAHT2_RS01360 | -
rxn12642_c0: aminopeptidase | H2O + Ala-His <=> L-Alanine + L-Histidine | cytosol | 3.4.13.18 | DAAHT2_RS07300 or DAAHT2_RS04450 or DAAHT2_RS09720 or DAAHT2_RS01360 | -
rxn12636_c0: methionyl aminopeptidase | H2O + H+ + met-L-ala-L <=> L-Alanine + L-Methionine | cytosol | - | DAAHT2_RS07300 or DAAHT2_RS04450 or DAAHT2_RS09720 or DAAHT2_RS01360 | -
rxn12635_c0: aminopeptidase | H2O + Gly-Met <=> Glycine + L-Methionine | cytosol | 3.4.13.18 | DAAHT2_RS07300 or DAAHT2_RS04450 or DAAHT2_RS09720 or DAAHT2_RS01360 | -
rxn12845_c0: Gly-Leu aminopeptidase | H2O + Gly-Leu <=> Glycine + L-Leucine | cytosol | 3.4.11.2 | DAAHT2_RS07300 or DAAHT2_RS04450 or DAAHT2_RS09720 or DAAHT2_RS01360 | -
rxn12645_c0: methionyl aminopeptidase | H2O + gly-asn-L <=> Glycine + L-Asparagine | cytosol | - | DAAHT2_RS07300 or DAAHT2_RS04450 or DAAHT2_RS09720 or DAAHT2_RS01360 | -
rxn05413_c0: 4-methyl-pentanoyl-ACP:malonyl-[acyl-carrier-protein] C-acyltransferase (decarboxylating) | Malonyl-acyl-carrierprotein- + 4-methyl-pentanoyl-ACP => CO2 + ACP + 6-methyl-3-oxo-heptanoyl-ACP | cytosol | 2.3.1.0 | DAAHT2_RS05780 and DAAHT2_RS05720 and DAAHT2_RS06595 and DAAHT2_RS05675 and DAAHT2_RS05790 and DAAHT2_RS06565 | -
rxn05414_c0: 6-methyl-3-oxo-heptanoyl-ACP:NADP+ oxidoreductase | NADPH + H+ + 6-methyl-3-oxo-heptanoyl-ACP <=> NADP + 6-methyl-3-hydroxy-heptanoyl-ACP | cytosol | 1.1.1.0 | DAAHT2_RS08620 and DAAHT2_RS05710 and DAAHT2_RS06575 and DAAHT2_RS11795 | -
rxn10060_c0: NAD kinase (dTTP) | NAD + TTP <=> NADP + H+ + dTDP | cytosol | 2.7.1.23 | DAAHT2_RS05475 | -
rxn12638_c0: methionyl aminopeptidase | H2O + gly-pro-L => Glycine + L-Proline | cytosol | - | DAAHT2_RS07300 or DAAHT2_RS04450 or DAAHT2_RS09720 or DAAHT2_RS01360 | -
rxn02268_c0: (S)-2-methylbutanoyl-CoA:oxygen 2,3-oxidoreductase | O2 + 2 2-Methylbutyryl-CoA => 2 H2O + 2 Tiglyl-CoA | cytosol | 1.3.99.2 | DAAHT2_RS06590 | -
rxn05248_c0: FACOAL150(anteiso) | ATP + CoA + fa4 => PPi + AMP + fa4coa | cytosol | 6.2.1.3 | DAAHT2_RS10865 and DAAHT2_RS08925 | -
rxn05417_c0: 6-methyl-heptanoyl-ACP:malonyl-[acyl-carrier-protein] C-acyltransferase (decarboxylating) | Malonyl-acyl-carrierprotein- + 6-methyl-heptanoyl-ACP => CO2 + ACP + 8-methyl-3-oxo-nonanoyl-ACP | cytosol | 2.3.1.0 | DAAHT2_RS05780 and DAAHT2_RS05720 and DAAHT2_RS06595 and DAAHT2_RS05675 and DAAHT2_RS06565 and DAAHT2_RS05790 | -
rxn05418_c0: 8-methyl-3-oxo-nonanoyl-ACP:NADP+ oxidoreductase | NADPH + H+ + 8-methyl-3-oxo-nonanoyl-ACP <=> NADP + 8-methyl-3-hydroxy-nonanoyl-ACP | cytosol | 1.1.1.0 | DAAHT2_RS06575 and DAAHT2_RS05710 and DAAHT2_RS08620 and DAAHT2_RS11795 | -
rxn05938_c0: pyruvate ferredoxin oxidoreductase | CO2 + Acetyl-CoA + H+ + Reducedferredoxin <=> CoA + Pyruvate + Oxidizedferredoxin | cytosol | 1.2.7.1 | DAAHT2_RS04630 | -
rxn02185_c0: 2-Acetolactate pyruvate-lyase (carboxylating) | TPP + ALCTT <=> Pyruvate + 2-Hydroxyethyl-ThPP | cytosol | 2.2.1.6 | DAAHT2_RS03695 and DAAHT2_RS03690 | -
rxn03194_c0: (S)-2-Aceto-2-hydroxybutanoate pyruvate-lyase (carboxylating) | 2-Oxobutyrate + 2-Hydroxyethyl-ThPP <=> TPP + 2-Aceto-2-hydroxybutanoate | cytosol | 2.2.1.6 | DAAHT2_RS03695 and DAAHT2_RS03690 | -
rxn05229_c0: NCAIR synthetase and NCAIR mutase | ATP + H2CO3 + AIR => ADP + Phosphate + H+ + 5'-Phosphoribosyl-4-carboxy-5-aminoimidazole | cytosol | - | DAAHT2_RS07720 and DAAHT2_RS07725 | -
rxn09997_c0: 4-amino-5-hydroxymethyl-2-methylpyrimidine synthetase | H2O + AIR <=> 0.5 O2 + Phosphate + H+ + Glycolaldehyde + Toxopyrimidine | cytosol | - | DAAHT2_RS07925 and DAAHT2_RS08145 | -
rxn06673_c0: Acetyl-CoA:carbon-dioxide ligase (ADP-forming) | Acetyl-CoA + Carboxybiotin-carboxyl-carrier protein => Malonyl-CoA + Holo-[carboxylase] | cytosol | 6.4.1.2 | DAAHT2_RS02340 | -
rxn09562_c0: guanylate kinase (GMP:dATP) | H+ + dATP + GMP <=> GDP + dADP | cytosol | - | DAAHT2_RS01440 | -
rxn13784_c0: RNA transcription | => RNA transcription | cytosol | - | DAAHT2_RS05955 and DAAHT2_RS05960 and DAAHT2_RS14110 and DAAHT2_RS14065 and DAAHT2_RS03555 and DAAHT2_RS07440 and DAAHT2_RS05440 and DAAHT2_RS04105 and DAAHT2_RS07435 and DAAHT2_RS09545 and DAAHT2_RS04870 and DAAHT2_RS07275 | -
rxn00058_c0: Ferrocytochrome-c:oxygen oxidoreductase | O2 + 4 H+ + 4 Cytochrome c2+ <=> 2 H2O + 4 Cytochrome c3+ | cytosol | 1.7.2.1, 1.9.3.1 | DAAHT2_RS00920 or DAAHT2_RS00915 | -
rxn12643_c0: aminopeptidase | H2O + Ala-Leu => L-Alanine + L-Leucine | cytosol | 3.4.13.18 | DAAHT2_RS07300 or DAAHT2_RS04450 or DAAHT2_RS09720 or DAAHT2_RS01360 | -
rxn05251_c0: FACOAL170(anteiso) | ATP + CoA + fa12 => PPi + AMP + fa12coa | cytosol | 6.2.1.3 | DAAHT2_RS10865 and DAAHT2_RS08925 | -
rxn13782_c0: Protein biosynthesis | => Protein biosynthesis | cytosol | - | DAAHT2_RS05860 and DAAHT2_RS05975 and DAAHT2_RS09580 and DAAHT2_RS07395 and DAAHT2_RS04660 and DAAHT2_RS05850 and DAAHT2_RS07310 and DAAHT2_RS05845 and DAAHT2_RS02265 and DAAHT2_RS06320 and DAAHT2_RS07350 and DAAHT2_RS07325 and DAAHT2_RS10010 and DAAHT2_RS05355 and DAAHT2_RS07375 and DAAHT2_RS07340 and DAAHT2_RS06325 and DAAHT2_RS01880 and DAAHT2_RS03105 and DAAHT2_RS07290 and DAAHT2_RS13525 and DAAHT2_RS07425 and DAAHT2_RS07270 and DAAHT2_RS10555 and DAAHT2_RS07365 and DAAHT2_RS07380 and DAAHT2_RS07445 and DAAHT2_RS05900 and DAAHT2_RS10495 and DAAHT2_RS09655 and DAAHT2_RS05905 and DAAHT2_RS06335 and DAAHT2_RS07345 and DAAHT2_RS07390 and DAAHT2_RS07355 and DAAHT2_RS05950 and DAAHT2_RS12935 and DAAHT2_RS04950 and DAAHT2_RS07410 and DAAHT2_RS07285 and DAAHT2_RS07480 and DAAHT2_RS01860 and DAAHT2_RS03040 and DAAHT2_RS07450 and DAAHT2_RS07455 and DAAHT2_RS07430 and DAAHT2_RS07320 and DAAHT2_RS09945 and DAAHT2_RS07370 and DAAHT2_RS06000 and DAAHT2_RS01800 and DAAHT2_RS07385 and DAAHT2_RS06690 and DAAHT2_RS08705 and DAAHT2_RS07330 and DAAHT2_RS07360 and DAAHT2_RS06345 and DAAHT2_RS02395 and DAAHT2_RS08480 and DAAHT2_RS07315 and DAAHT2_RS10325 and DAAHT2_RS07405 and DAAHT2_RS00325 and DAAHT2_RS01805 and DAAHT2_RS07400 and DAAHT2_RS07335 and DAAHT2_RS07280 and DAAHT2_RS09520 and DAAHT2_RS13530 and DAAHT2_RS06330 and DAAHT2_RS10320 and DAAHT2_RS02570 | -
rxn05429_c0: 12-methyl-tridecanoyl-ACP:malonyl-[acyl-carrier-protein] C-acyltransferase (decarboxylating) | Malonyl-acyl-carrierprotein- + 12-methyl-tridecanoyl-ACP => CO2 + ACP + 14-methyl-3-oxo-pentadecanoyl-ACP | cytosol | 2.3.1.0 | DAAHT2_RS05780 and DAAHT2_RS05720 and DAAHT2_RS06595 and DAAHT2_RS05675 and DAAHT2_RS06565 and DAAHT2_RS05790 | -
rxn05430_c0: 14-methyl-3-oxo-pentadecanoyl-ACP:NADP+ oxidoreductase | NADPH + H+ + 14-methyl-3-oxo-pentadecanoyl-ACP <=> NADP + 14-methyl-3-hydroxy-pentadecanoyl-ACP | cytosol | 1.1.1.0 | DAAHT2_RS08620 and DAAHT2_RS05710 and DAAHT2_RS11795 and DAAHT2_RS06575 | -
rxn00547_c0: ATP:D-fructose 6-phosphotransferase | ATP + D-Fructose <=> ADP + H+ + D-fructose-6-phosphate | cytosol | 2.7.1.1, 2.7.1.4 | DAAHT2_RS06835 | -
rxn00559_c0: D-mannose-6-phosphate aldose-ketose-isomerase | D-mannose-6-phosphate <=> D-fructose-6-phosphate | cytosol | 5.3.1.8 | DAAHT2_RS00970 | -
rxn00558_c0: D-glucose-6-phosphate aldose-ketose-isomerase | D-glucose-6-phosphate <=> D-fructose-6-phosphate | cytosol | 5.3.1.9 | DAAHT2_RS00035 | -
rxn02187_c0: 2-Acetolactate methylmutase | ALCTT <=> 2-Oxo-3-hydroxyisovalerate | cytosol | 5.4.99.3 | DAAHT2_RS05635 | -
rxn05460_c0: 3-Oxooctodecanoyl-ACP:malonyl-[acyl-carrier-protein] C-acyltransferase (decarboxylating) | hexadecanoyl-acp + Malonyl-acyl-carrierprotein- => CO2 + ACP + 3-Oxooctodecanoyl-ACP | cytosol | 2.3.1.0 | DAAHT2_RS05780 and DAAHT2_RS05720 and DAAHT2_RS06595 and DAAHT2_RS05675 and DAAHT2_RS06565 and DAAHT2_RS05790 | -
rxn05461_c0: 3-Hydroxyoctodecanoyl-ACP:NADP+ oxidoreductase | NADPH + H+ + 3-Oxooctodecanoyl-ACP <=> NADP + 3-Hydroxyoctodecanoyl-ACP | cytosol | 1.1.1.0 | DAAHT2_RS06575 and DAAHT2_RS05710 and DAAHT2_RS08620 and DAAHT2_RS11795 | -
rxn04132_c0: rxn04132 | H2O + 5-Hydroxyisourate => CO2 + H+ + (R)-Allantoin | cytosol | - | - | -
rxn05247_c0: FACOAL140(ISO) | ATP + CoA + fa1 => PPi + AMP + fa1coa | cytosol | 6.2.1.3 | DAAHT2_RS10865 and DAAHT2_RS08925 | -
rxn10202_c0: glycerol-3-phosphate: acyl-coa acyltransferase (16:0) | H+ + Glycerol-3-phosphate + Palmitoyl-CoA => CoA + 1-hexadecanoyl-sn-glycerol 3-phosphate | cytosol | 2.3.1.15 | DAAHT2_RS11880 and DAAHT2_RS06600 | -
rxn10211_c0: palmitoyl-1-acylglycerol-3-phosphate O-acyltransferase | Palmitoyl-CoA + 1-hexadecanoyl-sn-glycerol 3-phosphate => CoA + 1,2-dihexadecanoyl-sn-glycerol 3-phosphate | cytosol | 2.3.1.51 | DAAHT2_RS01545 and DAAHT2_RS05770 | -
rxn05252_c0: FACOAL170(ISO) | ATP + CoA + fa11 => PPi + AMP + fa11coa | cytosol | 6.2.1.3 | DAAHT2_RS10865 and DAAHT2_RS08925 | -
rxn05249_c0: FACOAL150(ISO) | ATP + CoA + fa3 => PPi + AMP + fa3coa | cytosol | 6.2.1.3 | DAAHT2_RS10865 and DAAHT2_RS08925 | -
rxn01241_c0: Dihydrolipoamide:NAD+ oxidoreductase | NAD + Dihydrolipoamide <=> NADH + H+ + Lipoamide | cytosol | 1.8.1.4 | DAAHT2_RS13235 | -
rxn05740_c0: 1,4-alpha-glucan-branching enzyme | Phosphate + Glycogen <=> Glucose-1-phosphate + glycogen(n-1) | cytosol | - | DAAHT2_RS06735 and DAAHT2_RS05280 | -
rxn04133_c0: rxn04133 | H2O + 5-Hydroxyisourate => CO2 + H+ + Allantoin | cytosol | - | - | -
rxn00231_c0: Acetamide amidohydrolase | H2O + Acetamide => NH3 + Acetate | cytosol | 3.5.1.4 | DAAHT2_RS10065 | -
rxn05421_c0: 8-methyl-nonanoyl-ACP:malonyl-[acyl-carrier-protein] C-acyltransferase (decarboxylating) | Malonyl-acyl-carrierprotein- + 8-methyl-nonanoyl-ACP => CO2 + ACP + 10-methyl-3-oxo-undecanoyl-ACP | cytosol | 2.3.1.0 | DAAHT2_RS05780 and DAAHT2_RS05720 and DAAHT2_RS06595 and DAAHT2_RS05675 and DAAHT2_RS06565 and DAAHT2_RS05790 | -
rxn05422_c0: 10-methyl-3-oxo-undecanoyl-ACP:NADP+ oxidoreductase | NADPH + H+ + 10-methyl-3-oxo-undecanoyl-ACP <=> NADP + 10-methyl-3-hydroxy-undecanoyl-ACP | cytosol | 1.1.1.0 | DAAHT2_RS08620 and DAAHT2_RS05710 and DAAHT2_RS11795 and DAAHT2_RS06575 | -
rxn01923_c0: 2-Methylpropanoyl-CoA:oxygen 2,3-oxidoreductase | O2 + 2 Isobutyryl-CoA => 2 H2O + 2 Methacrylyl-CoA | cytosol | 1.3.99.2 | DAAHT2_RS06590 | -
rxn05425_c0: 10-methyl-undecanoyl-ACP:malonyl-[acyl-carrier-protein] C-acyltransferase (decarboxylating) | Malonyl-acyl-carrierprotein- + 10-methyl-undecanoyl-ACP => CO2 + ACP + 12-methyl-3-oxo-tridecanoyl-ACP | cytosol | 2.3.1.0 | DAAHT2_RS05780 and DAAHT2_RS05720 and DAAHT2_RS06595 and DAAHT2_RS05675 and DAAHT2_RS06565 and DAAHT2_RS05790 | -
rxn05426_c0: 12-methyl-3-oxo-tridecanoyl-ACP:NADP+ oxidoreductase | NADPH + H+ + 12-methyl-3-oxo-tridecanoyl-ACP <=> NADP + 12-methyl-3-hydroxy-tridecanoyl-ACP | cytosol | 1.1.1.0 | DAAHT2_RS08620 and DAAHT2_RS05710 and DAAHT2_RS11795 and DAAHT2_RS06575 | -
rxn12239_c0: 4-hydroxy-benzyl-alcohol dehydrogenase | NAD + 4-Hydroxy-benzylalcohol => NADH + H+ + p-Hydroxybenzaldehyde | cytosol | - | - | -
rxn12225_c0: 2-octaprenylphenol hydroxylase | O2 + 2 2-Octaprenylphenol => 2 2-Octaprenyl-6-hydroxyphenol | cytosol | - | - | -
rxn12224_c0: 2-octaprenyl-6-methoxyphenol hydroxylase | O2 + 2-Octaprenyl-6-methoxyphenol => H2O + 2-Octaprenyl-6-methoxy-1,4-benzoquinone | cytosol | - | - | -
rxn00137_c0: Adenosine 3',5'-bisphosphate 3'-phosphohydrolase | H2O + Adenosine 3-5-bisphosphate => Phosphate + AMP | cytosol | 3.1.3.7 | - | -
rxn04675_c0: menaquinone biosynthesis protein-related | 2-Oxoglutarate + H+ + Isochorismate => CO2 + Pyruvate + SHCHC | cytosol | 2.5.1.64, 4.1.1.71, 4.1.3.- | - | -
rxn00125_c0: S-Adenosyl-L-methionine hydrolase | H+ + 5-Methylthioadenosine + L-Homoserine => H2O + S-Adenosyl-L-methionine | cytosol | 3.3.1.2 | - | -
rxn12008_c0: rxn12008 | Isopentenyldiphosphate + all-trans-Heptaprenyl diphosphate => PPi + H+ + Farnesylfarnesylgeraniol | cytosol | 2.5.1.- | - | -
rxn07438_c0: peptide-methionine:thioredoxin-disulfide S-oxidoreductase | H2O + trdox + Peptide-L-methionine <=> trdrd + Peptide-L-methionine (R)-S-oxide | cytosol | 1.8.4.12 | DAAHT2_RS00630 | -
rxn09296_c0: hydrogen peroxide reductase (thioredoxin) | H2O2 + trdrd => 2 H2O + trdox | cytosol | 1.11.1.- | DAAHT2_RS08340 | -